One subsystem of Listeria_monocytogenes_J0161_FSL_R2_499 (opencobra/cobratoolbox), a genome-scale metabolic model of Listeria monocytogenes J0161: 16 reactions and 12 genes.

1. L-aspartate oxidase, EC 1.4.3.16, 1.4.3.2
   H2O + L-aspartate(1-) + O2 => Ammonium + Hydrogen peroxide + Oxaloacetate  (cytosol)
   Genes: 393130.11.peg.2073

2. L-aspartate oxidase, EC 1.5.99
   Fumarate + L-aspartate(1-) => H+ + Iminoaspartate + Succinate  (cytosol)

3. quinolinate synthase, EC 2.5.1.72
   Iminoaspartate + Dihydroxyacetone phosphate => 2 H2O + phosphate + quinolinate(2-)  (cytosol)
   Genes: 393130.11.peg.2075

4. nicotinate-nucleotide diphosphorylase (carboxylating), EC 2.4.2.19
   2 H+ + 5-Phospho-alpha-D-ribose 1-diphosphate + quinolinate(2-) => CO2 + Diphosphate + Nicotinate D-ribonucleotide  (cytosol)
   Genes: 393130.11.peg.2074

5. nicotinate-nucleotide adenylyltransferase, EC 2.7.7.1, 2.7.7.18
   H+ + ATP + Nicotinate D-ribonucleotide => Diphosphate + Deamino-NAD+  (cytosol)
   Genes: 393130.11.peg.1534

6. NAD synthase (nh3), EC 6.3.1.5, 6.3.5.1
   ATP + Ammonium + Deamino-NAD+ => H+ + AMP + Diphosphate + NAD+  (cytosol)
   Genes: 393130.11.peg.1149

7. NAD synthase (glutamine-hydrolysing), EC 6.3.5.1
   H2O + ATP + L-glutamine + Deamino-NAD+ => H+ + AMP + Diphosphate + NAD+ + L-glutamate(1-)  (cytosol)

8. Nicotinate-nucleotide dimethylbenzimidazole phosphoribosyltransferase, EC 2.4.2.21
   Nicotinate D-ribonucleotide + 5,6-Dimethylbenzimidazole => H+ + Nicotinate + N1-(5-Phospho-alpha-D-ribosyl)-5,6-dimethylbenzimidazole  (cytosol)

9. NAPRTase, EC 2.4.2.11
   H+ + 5-Phospho-alpha-D-ribose 1-diphosphate + Nicotinate => Diphosphate + Nicotinate D-ribonucleotide  (cytosol)
   Genes: 393130.11.peg.1148

10. Nicotinate D-ribonucleotide phosphohydrolase, EC 3.1.3.-, 3.1.3.5
   H2O + Nicotinate D-ribonucleotide => phosphate + Nicotinate D-ribonucleoside  (cytosol)
   Genes: 393130.11.peg.143

11. nucleotide phosphatase, EC 2.4.2.1
   H+ + Nicotinate + alpha-D-Ribose 1-phosphate <=> phosphate + Nicotinate D-ribonucleoside  (cytosol)
   Genes: 393130.11.peg.1903 or 393130.11.peg.2002

12. L-aspartate oxidase, EC 1.4.3.16
   L-aspartate(1-) + O2 => H+ + Hydrogen peroxide + Iminoaspartate  (cytosol)
   Genes: 393130.11.peg.2073

13. NAD kinase, EC 2.7.1.23
   ATP + NAD+ => NADP+ + H+ + ADP  (cytosol)
   Genes: 393130.11.peg.1633 or 393130.11.peg.1019

14. NAD kinase (dTTP), EC 2.7.1.23
   NAD+ + dTTP => NADP+ + H+ + dTDP  (cytosol)
   Genes: 393130.11.peg.1633 or 393130.11.peg.1019

15. purine-nucleoside phosphorylase, EC 2.4.2, 2.4.2.1
   phosphate + N-Ribosylnicotinamide <=> H+ + Nicotinamide + alpha-D-Ribose 1-phosphate  (cytosol)
   Genes: 393130.11.peg.2002 or (393130.11.peg.1903 or 393130.11.peg.2002)

16. nicotinamidase, EC 3.5.1.19
   H2O + Nicotinamide => Ammonium + Nicotinate  (cytosol)
   Genes: 393130.11.peg.2635

Genes: 393130.11.peg.2073, 393130.11.peg.1633, 393130.11.peg.1019, 393130.11.peg.1149, 393130.11.peg.1148, 393130.11.peg.2635, 393130.11.peg.1534, 393130.11.peg.2074, 393130.11.peg.1903, 393130.11.peg.2002, 393130.11.peg.143, 393130.11.peg.2075

Subsystem: NAD metabolism